One subsystem of iPfu, Genome-scale metabolic model of Pyrococcus furiosus Strain DSM 3638 (zhanglab/GEM-iPfu), a genome-scale metabolic model of an organism or community that the file does not name: 4 reactions and 37 genes.

reaction | equation | compartment | EC | gene rule | PMID
Archaeal-type sodium-drive ATP synthase (A0A1 ATP synthase) | ADP [cytosol] + Phosphate [cytosol] + 4 Sodium [extracellular space] <=> H2O [cytosol] + ATP [cytosol] + 4 Sodium [cytosol] | several | - | PF0184 and PF0183 and PF0182 and PF0181 and PF0180 and PF0179 and PF0178 and PF0177 and PF0176 | 24650628, 25593316, 17614964, 22800682
membrane bound hydrogenase | 2 Proton (H+) [cytosol] + 2 Reduced ferredoxin (2[4Fe-4S]) (Fdred) [cytosol] + Sodium [cytosol] => 2 Oxidized ferredoxin (2[4Fe-4S]) (Fdox) [cytosol] + Hydrogen [cytosol] + Sodium [extracellular space] | several | - | PF1436 and PF1435 and PF1434 and PF1433 and PF1432 and PF1431 and PF1430 and PF1429 and PF1428 and PF1427 and PF1426 and PF1425 and PF1424 and PF1423 | 26808919, 22713092
membrane bound complex | 2 Proton (H+) [cytosol] + Sulfur [cytosol] + 2 Reduced ferredoxin (2[4Fe-4S]) (Fdred) [cytosol] + 2 Sodium [cytosol] => 2 Oxidized ferredoxin (2[4Fe-4S]) (Fdox) [cytosol] + Hydrogen sulfide [cytosol] + 2 Sodium [extracellular space] | several | - | PF1453 and PF1452 and PF1451 and PF1450 and PF1449 and PF1448 and PF1447 and PF1446 and PF1445 and PF1444 and PF1443 and PF1442 and PF1441 | 21965560, 17449625, 26808919, 22713092, 28295726, 33230146
Coenzyme A dependent NADPH sulfur oxidoreductase (NSR) | NADPH + Proton (H+) + Sulfur => NADP + Hydrogen sulfide | cytosol | 1.8.1.18 | PF1186 | 17449625, 21965560

Genes: PF0184, PF0183, PF0182, PF0181, PF0180, PF0179, PF0178, PF0177, PF0176, PF1436, PF1435, PF1434, PF1433, PF1432, PF1431, PF1430, PF1429, PF1428, PF1427, PF1426, PF1425, PF1424, PF1423, PF1453, PF1452, PF1451, PF1450, PF1449, PF1448, PF1447, PF1446, PF1445, PF1444, PF1443, PF1442, PF1441, PF1186

Subsystem: "Energy metabolism"